Cardiolipin Biosynthesis CL(16:0/18:2(9Z,12Z)/20:4(8Z,11Z,14Z,17Z)/20:5(5Z,8Z,11Z,14Z,17Z)) (SMP0083796, PW084814)

Organism: Caenorhabditis elegans
Category: Metabolite Pathway / Metabolic

Summary:
Cardiolipin (CL) is an important component of the inner mitochondrial membrane where it constitutes about 20% of the total lipid composition. It is essential for the optimal function of numerous enzymes that are involved in mitochondrial energy metabolism (Wikipedia). Cardiolipin biosynthesis occurs mainly in the mitochondria, but there also exists an alternative synthesis route for CDP-diacylglycerol that takes place in the endoplasmic reticulum. This second route may supplement this pathway. All membrane-localized enzymes are coloured dark green in the image. First, dihydroxyacetone phosphate (or glycerone phosphate) from glycolysis is used by the cytosolic enzyme glycerol-3-phosphate dehydrogenase [NAD(+)] to synthesize sn-glycerol 3-phosphate. Second, the mitochondrial outer membrane enzyme glycerol-3-phosphate acyltransferase esterifies an acyl-group to the sn-1 position of sn-glycerol 3-phosphate to form 1-acyl-sn-glycerol 3-phosphate (lysophosphatidic acid or LPA). Third, the enzyme 1-acyl-sn-glycerol-3-phosphate acyltransferase converts LPA into phosphatidic acid (PA or 1,2-diacyl-sn-glycerol 3-phosphate) by esterifying an acyl-group to the sn-2 position of the glycerol backbone. PA is then transferred to the inner mitochondrial membrane to continue cardiolipin synthesis. Fourth, magnesium-dependent phosphatidate cytidylyltransferase catalyzes the conversion of PA into CDP-diacylglycerol. Fifth, CDP-diacylglycerol--glycerol-3-phosphate 3-phosphatidyltransferase synthesizes phosphatidylglycerophosphate (PGP). Sixth, phosphatidylglycerophosphatase and protein-tyrosine phosphatase dephosphorylates PGP to form phosphatidylglycerol (PG). Last, cardiolipin synthase catalyzes the synthesis of cardiolipin by transferring a phosphatidyl group from a second CDP-diacylglycerol to PG.

Proteins:
Probable glycerol-3-phosphate dehydrogenase 2 (gpdh-2, P34517); Probable cardiolipin synthase (CMP-forming) (crls-1, O01916); Uncharacterized protein (F13D11.3, Q19388); CDP-diacylglycerol--glycerol-3-phosphate 3-phosphatidyltransferase (pgs-1, Q9BL79); Phosphatidate cytidylyltransferase (cdgs-1, P53439); Putative 1-acyl-sn-glycerol-3-phosphate acyltransferase acl-1 (acl-1, Q93841); Probable glycerol-3-phosphate acyltransferase, mitochondrial (acl-6, Q22949)

Metabolites:
CDP-DG(16:0/18:2(9Z,12Z)); CDP-DG(20:4(8Z,11Z,14Z,17Z)/20:5(5Z,8Z,11Z,14Z,17Z)); CL(16:0/18:2(9Z,12Z)/20:4(8Z,11Z,14Z,17Z)/20:5(5Z,8Z,11Z,14Z,17Z)); Coenzyme A; Cytidine monophosphate; Cytidine triphosphate; Dihydroxyacetone phosphate; Glycerol 3-phosphate; Hydrogen Ion; LPA(16:0/0:0); Linoleoyl-CoA; NAD; NADH; PA(16:0/18:2(9Z,12Z)); PG(16:0/18:2(9Z,12Z)); PGP(16:0/18:2(9Z,12Z)); Palmityl-CoA; Phosphate; Pyrophosphate; Water

Reactions and transport:
1. NADH + Dihydroxyacetone phosphate + Hydrogen Ion => NAD + Glycerol 3-phosphate; enzyme: Glycerol-3-phosphate dehydrogenase [NAD(+)], cytoplasmic (gpdh-2)
2. Palmityl-CoA + Glycerol 3-phosphate => Coenzyme A + LPA(16:0/0:0); enzyme: Probable glycerol-3-phosphate acyltransferase, mitochondrial (acl-6)
3. Linoleoyl-CoA + LPA(16:0/0:0) => Coenzyme A + PA(16:0/18:2(9Z,12Z)); enzyme: Putative 1-acyl-sn-glycerol-3-phosphate acyltransferase acl-1 (acl-1)
4. Transport: PA(16:0/18:2(9Z,12Z)) [Mitochondrial Outer Membrane] => PA(16:0/18:2(9Z,12Z)) [Mitochondrial Inner Membrane]
5. Cytidine triphosphate + PA(16:0/18:2(9Z,12Z)) => CDP-DG(16:0/18:2(9Z,12Z)) + Pyrophosphate; enzyme: Phosphatidate cytidylyltransferase (cdgs-1); EC 2.7.7.41
6. CDP-DG(16:0/18:2(9Z,12Z)) + Glycerol 3-phosphate => Cytidine monophosphate + PGP(16:0/18:2(9Z,12Z)); enzyme: CDP-diacylglycerol--glycerol-3-phosphate 3-phosphatidyltransferase (pgs-1); EC 2.7.8.5
7. Water + PGP(16:0/18:2(9Z,12Z)) => PG(16:0/18:2(9Z,12Z)) + Phosphate; enzyme: Uncharacterized protein (F13D11.3)
8. PG(16:0/18:2(9Z,12Z)) + CDP-DG(20:4(8Z,11Z,14Z,17Z)/20:5(5Z,8Z,11Z,14Z,17Z)) => Cytidine monophosphate + CL(16:0/18:2(9Z,12Z)/20:4(8Z,11Z,14Z,17Z)/20:5(5Z,8Z,11Z,14Z,17Z)); enzyme: Probable cardiolipin synthase (CMP-forming) (crls-1)

Linked pathways:
Glycolysis via Dihydroxyacetone phosphate

References:
PMID 22409430, PMID 28978773, PMID 26121959, PMID 7906398, PMID 9851916, PMID 24449268